thioredoxin pathway in an organism or community that the file does not name
Subsystem of LPlantarum (Anna-cell/mimeco), a genome-scale metabolic model of an organism or community that the file does not name. It holds 3 reactions and 1 gene.

1. NADPH:oxidized-thioredoxin oxidoreductase, EC 1.8.1.9, 1.6.4.5
   H+ + NADPH + trdox -> NADP + trdrd  (cytosol)
   Genes: WP_003641020.1

2. L-cysteine,glutathione:NADP+ oxidoreductase (disulfide-forming), EC 1.8.1.9, 1.6.4.5
   NADPH + S-Glutathionyl-L-cysteine -> GSH + NADP + L-Cysteine  (cytosol)
   Genes: WP_003641020.1

3. methaneselenol:NADP+ oxidoreductase, EC 1.8.1.9, 1.6.4.5
   2 H+ + 2 NADPH + Methylselenic acid -> 2 H2O + 2 NADP + Methaneselenol  (cytosol)
   Genes: WP_003641020.1